Biosynthesis of cofactors - Thermococcus sp. 4557
KEGG pathway the01240
Organism: Thermococcus sp. 4557 (Prokaryotes > Archaea > Methanobacteriota > Thermococcus)
Projected from a reference pathway through KEGG orthologs, so not all of it need apply to this organism.
Class: Pathway map

Coenzyme A biosynthesis, archaea, 2-oxoisovalerate => 4-phosphopantoate => CoA (module M00914, complete in this genome):
Step 1: 3-Methyl-2-oxobutanoic acid => 2-Dehydropantoate. 5,10-Methylenetetrahydrofolate + 3-Methyl-2-oxobutanoic acid + H2O <=> Tetrahydrofolate + 2-Dehydropantoate (R01226, EC 2.1.2.11). Catalysed by 3-methyl-2-oxobutanoate hydroxymethyltransferase: panB (GQS_01295).
Step 2: 2-Dehydropantoate => (R)-Pantoate. (R)-Pantoate + NADP+ <=> 2-Dehydropantoate + NADPH + H+ (R02472, EC 1.1.1.169). Catalysed by 2-dehydropantoate 2-reductase: GQS_08180.
Step 3: (R)-Pantoate => (R)-4-Phosphopantoate. ATP + (R)-Pantoate <=> ADP + (R)-4-Phosphopantoate (R09378, EC 2.7.1.169). Catalysed by pantoate kinase: GQS_07875.
Step 4: (R)-4-Phosphopantoate => D-4'-Phosphopantothenate. ATP + (R)-4-Phosphopantoate + beta-Alanine <=> AMP + Diphosphate + D-4'-Phosphopantothenate (R09379, EC 6.3.2.36). Catalysed by 4-phosphopantoate---beta-alanine ligase: GQS_08705.
Step 5: D-4'-Phosphopantothenate => (R)-4'-Phosphopantothenoyl-L-cysteine. CTP + D-4'-Phosphopantothenate + L-Cysteine <=> CMP + Diphosphate + (R)-4'-Phosphopantothenoyl-L-cysteine (R04231, EC 6.3.2.5). Catalysed by phosphopantothenoylcysteine decarboxylase / phosphopantothenate---cysteine ligase: GQS_00940.
Step 6: (R)-4'-Phosphopantothenoyl-L-cysteine => Pantetheine 4'-phosphate. (R)-4'-Phosphopantothenoyl-L-cysteine <=> Pantetheine 4'-phosphate + CO2 (R03269, EC 4.1.1.36). Catalysed by phosphopantothenoylcysteine decarboxylase / phosphopantothenate---cysteine ligase: GQS_00940.
Step 7: Pantetheine 4'-phosphate => Dephospho-CoA. ATP + Pantetheine 4'-phosphate <=> Diphosphate + Dephospho-CoA (R03035, EC 2.7.7.3). Catalysed by pantetheine-phosphate adenylyltransferase: GQS_07230.
Step 8: Dephospho-CoA => CoA. GTP + Dephospho-CoA <=> GDP + CoA (R12608, EC 2.7.1.237). Catalysed by GTP-dependent dephospho-CoA kinase: GQS_05635.

Pyrimidine ribonucleotide biosynthesis, UMP => UDP/UTP,CDP/CTP (module M00052, complete in this genome):
Step 1: UMP <=> UDP. ATP + UMP <=> ADP + UDP (R00158, EC 2.7.4.22). Catalysed by uridylate kinase: pyrH (GQS_08810).
Step 2: UDP <=> UTP. ATP + UDP <=> ADP + UTP (R00156, EC 2.7.4.6). Catalysed by nucleoside-diphosphate kinase: ndk (GQS_00215).
Step 3: UTP => CTP. ATP + UTP + Ammonia <=> ADP + Orthophosphate + CTP (R00571, EC 6.3.4.2). Catalysed by CTP synthase: pyrG (GQS_03470). Alternatively: ATP + UTP + L-Glutamine + H2O <=> ADP + Orthophosphate + CTP + L-Glutamate (R00573, EC 6.3.4.2). Catalysed by CTP synthase: pyrG.
Step 4: CTP <=> CDP. ATP + CDP <=> ADP + CTP (R00570, EC 2.7.4.6). Catalysed by nucleoside-diphosphate kinase: ndk.

Molybdenum cofactor biosynthesis, GTP => molybdenum cofactor (module M00880, complete in this genome):
Step 1: GTP => (8S)-3',8-Cyclo-7,8-dihydroguanosine 5'-triphosphate. GTP + S-Adenosyl-L-methionine + Reduced acceptor <=> (8S)-3',8-Cyclo-7,8-dihydroguanosine 5'-triphosphate + 5'-Deoxyadenosine + L-Methionine + Acceptor (R09394, EC 4.1.99.22). Catalysed by GTP 3',8-cyclase: moaA (GQS_08535).
Step 2: (8S)-3',8-Cyclo-7,8-dihydroguanosine 5'-triphosphate => Precursor Z. (8S)-3',8-Cyclo-7,8-dihydroguanosine 5'-triphosphate + H2O <=> Precursor Z + Diphosphate (R11372, EC 4.6.1.17). Catalysed by cyclic pyranopterin monophosphate synthase: GQS_01335.
Step 3: Precursor Z => Molybdopterin. Precursor Z + 2 Thiocarboxy-[sulfur-carrier protein] <=> Molybdopterin + 2 Sulfur-carrier protein (R09395, EC 2.8.1.12). Catalysed by molybdopterin synthase catalytic subunit: GQS_07320.
Step 4: Molybdopterin => Adenylated molybdopterin. ATP + Molybdopterin <=> Diphosphate + Adenylated molybdopterin (R09726, EC 2.7.7.75). Catalysed by molybdopterin adenylyltransferase: GQS_01485.
Step 5: Adenylated molybdopterin => Molybdoenzyme molybdenum cofactor. Adenylated molybdopterin + Molybdate <=> Molybdoenzyme molybdenum cofactor + AMP + H2O (R09735, EC 2.10.1.1). Catalysed by molybdopterin molybdotransferase: GQS_01470, GQS_10095.

Thiamine biosynthesis, archaea, AIR (+ NAD+) => TMP/TPP (module M00896, complete in this genome):
Step 1: Glycine + NAD+ => ADP-5-ethyl-4-methylthiazole-2-carboxylate. NAD+ + Glycine + Hydrogen sulfide <=> Nicotinamide + ADP-5-ethyl-4-methylthiazole-2-carboxylate + 3 H2O (R12026, EC 2.4.2.59). Catalysed by sulfide-dependent adenosine diphosphate thiazole synthase: GQS_02015.
Step 2: ADP-5-ethyl-4-methylthiazole-2-carboxylate => 2-(2-Carboxy-4-methylthiazol-5-yl)ethyl phosphate. Reaction R10711. No gene is listed for this step.
Step 3: New starting compound: Aminoimidazole ribotide => 4-Amino-2-methyl-5-(phosphooxymethyl)pyrimidine. Aminoimidazole ribotide + S-Adenosyl-L-methionine <=> 4-Amino-2-methyl-5-(phosphooxymethyl)pyrimidine + 5'-Deoxyadenosine + L-Methionine + Formate + CO (R03472, EC 4.1.99.17). Catalysed by phosphomethylpyrimidine synthase: GQS_02010.
Step 4: 4-Amino-2-methyl-5-(phosphooxymethyl)pyrimidine => 4-Amino-5-hydroxymethyl-2-methylpyrimidine diphosphate. ATP + 4-Amino-2-methyl-5-(phosphooxymethyl)pyrimidine <=> ADP + 4-Amino-5-hydroxymethyl-2-methylpyrimidine diphosphate (R04509, EC 2.7.4.7). Catalysed by hydroxymethylpyrimidine kinase / phosphomethylpyrimidine kinase / thiamine-phosphate diphosphorylase: GQS_02020.
Step 5: 4-Amino-5-hydroxymethyl-2-methylpyrimidine diphosphate + 2-(2-Carboxy-4-methylthiazol-5-yl)ethyl phosphate => Thiamin monophosphate. 4-Amino-5-hydroxymethyl-2-methylpyrimidine diphosphate + 2-(2-Carboxy-4-methylthiazol-5-yl)ethyl phosphate <=> Thiamin monophosphate + Diphosphate + CO2 (R10712, EC 2.5.1.3). Catalysed by hydroxymethylpyrimidine kinase / phosphomethylpyrimidine kinase / thiamine-phosphate diphosphorylase: GQS_02020.
Step 6: Thiamin monophosphate => Thiamin diphosphate. ATP + Thiamin monophosphate <=> ADP + Thiamin diphosphate (R00617, EC 2.7.4.16). Catalysed by thiamine-monophosphate kinase: GQS_03115.

Adenine ribonucleotide biosynthesis, IMP => ADP,ATP (module M00049, complete in this genome):
Step 1: IMP => N6-(1,2-Dicarboxyethyl)-AMP. GTP + IMP + L-Aspartate <=> GDP + Orthophosphate + N6-(1,2-Dicarboxyethyl)-AMP (R01135, EC 6.3.4.4). Catalysed by adenylosuccinate synthase: GQS_00510.
Step 2: N6-(1,2-Dicarboxyethyl)-AMP => AMP. N6-(1,2-Dicarboxyethyl)-AMP <=> Fumarate + AMP (R01083, EC 4.3.2.2). Catalysed by adenylosuccinate lyase: GQS_00370.
Step 3: AMP => ADP. ATP + AMP <=> 2 ADP (R00127, EC 2.7.4.3). Catalysed by adenylate kinase: adk (GQS_00980), GQS_04395, GQS_04760; adenylate kinase: GQS_02275.
Step 4: ADP => ATP. ATP + NDP <=> ADP + Nucleoside triphosphate (R00331, EC 2.7.4.6). Catalysed by nucleoside-diphosphate kinase: ndk.

De novo pyrimidine biosynthesis, glutamine (+ PRPP) => UMP (module M00051, partly present):
Step 1: L-Glutamine => Carbamoyl phosphate. Reaction R00575. No gene is listed for this step.
Step 2: Carbamoyl phosphate => N-Carbamoyl-L-aspartate. Carbamoyl phosphate + L-Aspartate <=> Orthophosphate + N-Carbamoyl-L-aspartate (R01397, EC 2.1.3.2). Catalysed by aspartate carbamoyltransferase catalytic subunit: pyrB (GQS_08385); aspartate carbamoyltransferase regulatory subunit: GQS_08380.
Step 3: N-Carbamoyl-L-aspartate => (S)-Dihydroorotate. (S)-Dihydroorotate + H2O <=> N-Carbamoyl-L-aspartate (R01993, EC 3.5.2.3). Catalysed by dihydroorotase: GQS_06440.
Step 4: (S)-Dihydroorotate => Orotate. (S)-Dihydroorotate + NAD+ <=> Orotate + H+ + NADH (R01869, EC 1.3.1.14). Catalysed by dihydroorotate dehydrogenase electron transfer subunit: GQS_06445; dihydroorotate dehydrogenase (NAD+) catalytic subunit: GQS_08785.
Step 5: Orotate + 5-Phospho-alpha-D-ribose 1-diphosphate => Orotidine 5'-phosphate. Orotidine 5'-phosphate + Diphosphate <=> Orotate + 5-Phospho-alpha-D-ribose 1-diphosphate (R01870, EC 2.4.2.10). Catalysed by orotate phosphoribosyltransferase: pyrE (GQS_07900).
Step 6: Orotidine 5'-phosphate => UMP. Orotidine 5'-phosphate <=> UMP + CO2 (R00965, EC 4.1.1.23). Catalysed by orotidine-5'-phosphate decarboxylase: GQS_09400.

NAD biosynthesis, aspartate => quinolinate => NAD (module M00115, partly present):
Step 1: L-Aspartate => Iminoaspartate. L-Aspartate + Oxygen <=> Iminoaspartate + Hydrogen peroxide (R00481, EC 1.4.3.16). Catalysed by L-aspartate oxidase: GQS_05840.
Step 2: Iminoaspartate => Quinolinate. Quinolinate + 2 H2O + Orthophosphate <=> Iminoaspartate + Glycerone phosphate (R04292, EC 2.5.1.72). Catalysed by quinolinate synthase: GQS_05835.
Step 3: Quinolinate => Nicotinate D-ribonucleotide. Nicotinate D-ribonucleotide + Diphosphate + CO2 <=> Quinolinate + 5-Phospho-alpha-D-ribose 1-diphosphate (R03348, EC 2.4.2.19). Catalysed by nicotinate-nucleotide pyrophosphorylase (carboxylating): GQS_05830.
Step 4: Nicotinate D-ribonucleotide => Deamino-NAD+. Reaction R03005. No gene is listed for this step.
Step 5: Deamino-NAD+ => NAD+. ATP + Deamino-NAD+ + Ammonia <=> AMP + Diphosphate + NAD+ (R00189, EC 6.3.1.5). Catalysed by NAD+ synthase: GQS_06395.

Further reactions:
- Hydrogenobyrinate a,c diamide => Cob(II)yrinate a,c diamide. Hydrogenobyrinate a,c diamide + Cobalt ion + ATP + H2O <=> Cob(II)yrinate a,c diamide + Orthophosphate + ADP + H+ (R05227, EC 6.6.1.2). Catalysed by cobaltochelatase CobN: GQS_05885.
- L-Glutamate => L-Glutamyl-tRNA(Glu). tRNA(Glu) + L-Glutamate + ATP <=> L-Glutamyl-tRNA(Glu) + Diphosphate + AMP (R05578, EC 6.1.1.17). Catalysed by glutamyl-tRNA synthetase: gltX (GQS_03795).
- 3-Ketoglutaryl-[acp] methyl ester => 3-Hydroxyglutaryl-[acp] methyl ester. 3-Ketoglutaryl-[acp] methyl ester + NADPH + H+ <=> 3-Hydroxyglutaryl-[acp] methyl ester + NADP+ (R10116, EC 1.1.1.100). Catalysed by 3-oxoacyl-[acyl-carrier protein] reductase: GQS_01370.
- 3-Ketopimeloyl-[acp] methyl ester => 3-Hydroxypimeloyl-[acp] methyl ester. 3-Ketopimeloyl-[acp] methyl ester + NADPH + H+ <=> 3-Hydroxypimeloyl-[acp] methyl ester + NADP+ (R10120, EC 1.1.1.100). Catalysed by 3-oxoacyl-[acyl-carrier protein] reductase: GQS_01370.
- Adenylyl-[sulfur-carrier protein] => Thiocarboxy-[sulfur-carrier protein]. [Enzyme]-S-sulfanylcysteine + Adenylyl-[sulfur-carrier protein] + Reduced acceptor <=> AMP + Thiocarboxy-[sulfur-carrier protein] + [Enzyme]-cysteine + Acceptor (R07461, EC 2.8.1.4). Catalysed by tRNA uracil 4-sulfurtransferase: GQS_10420, GQS_10430.
- 4-Hydroxy-3-polyprenylbenzoate => 2-Polyprenylphenol. 2-Polyprenylphenol + CO2 <=> 4-Hydroxy-3-polyprenylbenzoate (R04985, EC 4.1.1.98). Catalysed by flavin prenyltransferase: GQS_01655.
- Cob(II)yrinate a,c diamide => Adenosyl cobyrinate a,c diamide. 2 ATP + 2 Cob(II)yrinate a,c diamide + [Reduced NADPH---hemoprotein reductase] <=> 2 Triphosphate + 2 Adenosyl cobyrinate a,c diamide + [Oxidized NADPH---hemoprotein reductase] (R12184, EC 2.5.1.17). Catalysed by cob(I)alamin adenosyltransferase: GQS_01820; cob(I)alamin adenosyltransferase: GQS_07795.
- Adenosyl cobyrinate hexaamide => Adenosyl cobinamide. ATP + Adenosyl cobyrinate hexaamide + (R)-1-Aminopropan-2-ol <=> ADP + Orthophosphate + Adenosyl cobinamide (R07302, EC 6.3.1.10). Catalysed by adenosylcobinamide-phosphate synthase: cobD (GQS_01535).
- Adenosyl cobyrinate hexaamide => Adenosyl cobinamide phosphate. Adenosyl cobyrinate hexaamide + D-1-Aminopropan-2-ol O-phosphate + ATP <=> Adenosyl cobinamide phosphate + ADP + Orthophosphate (R06529, EC 6.3.1.10). Catalysed by adenosylcobinamide-phosphate synthase: cobD.
- Adenosine-GDP-cobinamide + alpha-Ribazole => Cobamide coenzyme. Cobamide coenzyme + GMP <=> Adenosine-GDP-cobinamide + alpha-Ribazole (R05223, EC 2.7.8.26). Catalysed by adenosylcobinamide-GDP ribazoletransferase: cobS (GQS_01520).
- D-Mannose 1-phosphate => GDP-mannose. GTP + D-Mannose 1-phosphate <=> Diphosphate + GDP-mannose (R00885, EC 2.7.7.13). Catalysed by mannose-1-phosphate guanylyltransferase: GQS_01680, GQS_03815.
- 6-(Hydroxymethyl)-7,8-dihydropterin => Dihydropteroate. 6-(Hydroxymethyl)-7,8-dihydropterin + 4-Aminobenzoate <=> Dihydropteroate + H2O (R03066, EC 2.5.1.15). Catalysed by dihydropteroate synthase: GQS_03295.
- 6-Hydroxymethyl-7,8-dihydropterin diphosphate => Dihydropteroate. 6-Hydroxymethyl-7,8-dihydropterin diphosphate + 4-Aminobenzoate <=> Diphosphate + Dihydropteroate (R03067, EC 2.5.1.15). Catalysed by dihydropteroate synthase: GQS_03295.
- L-Tyrosine => Tyramine. L-Tyrosine <=> Tyramine + CO2 (R00736, EC 4.1.1.25). Catalysed by tyrosine decarboxylase / aspartate 1-decarboxylase: GQS_06765.
- L-Aspartate => beta-Alanine. L-Aspartate <=> beta-Alanine + CO2 (R00489, EC 4.1.1.11). Catalysed by tyrosine decarboxylase / aspartate 1-decarboxylase: GQS_06765.
- Dephospho-CoA => CoA. ATP + Dephospho-CoA <=> ADP + CoA (R00130, EC 2.7.1.24). Catalysed by dephospho-CoA kinase: GQS_08365.
- Tetrahydrofolate => 5,10-Methylenetetrahydrofolate. 5,10-Methylenetetrahydrofolate + Glycine + H2O <=> Tetrahydrofolate + L-Serine (R00945, EC 2.1.2.1). Catalysed by glycine hydroxymethyltransferase: glyA (GQS_00830).
- 12,18-Didecarboxysiroheme <=> Fe-coproporphyrin III (R12001). Catalysed by Fe-coproporphyrin III synthase: GQS_04205.
- D-Ribose 5-phosphate + D-Glyceraldehyde 3-phosphate + L-Glutamine => Pyridoxal phosphate. D-Ribose 5-phosphate + D-Glyceraldehyde 3-phosphate + L-Glutamine <=> Pyridoxal phosphate + L-Glutamate + 3 H2O + Orthophosphate (R10089, EC 4.3.3.6). Catalysed by pyridoxal 5'-phosphate synthase pdxS subunit: GQS_05825; pyridoxal 5'-phosphate synthase pdxT subunit: GQS_05820.
- 7,8-Dihydroneopterin 3'-triphosphate => 6-Pyruvoyltetrahydropterin. 7,8-Dihydroneopterin 3'-triphosphate <=> 6-Pyruvoyltetrahydropterin + Triphosphate (R04286, EC 4.2.3.12). Catalysed by 6-pyruvoyltetrahydropterin/6-carboxytetrahydropterin synthase: GQS_00385.
- 4-Methyl-5-(2-phosphooxyethyl)thiazole + 4-Amino-5-hydroxymethyl-2-methylpyrimidine diphosphate => Thiamin monophosphate. 4-Amino-5-hydroxymethyl-2-methylpyrimidine diphosphate + 4-Methyl-5-(2-phosphooxyethyl)thiazole <=> Diphosphate + Thiamin monophosphate (R03223, EC 2.5.1.3). Catalysed by hydroxymethylpyrimidine kinase / phosphomethylpyrimidine kinase / thiamine-phosphate diphosphorylase: GQS_02020.
- NAD+ => NADP+. ATP + NAD+ <=> ADP + NADP+ (R00104, EC 2.7.1.23). Catalysed by NAD+ kinase: ppnK (GQS_07255).
- 6-Hydroxymethyl-7,8-dihydropterin diphosphate => N-[(7,8-Dihydropterin-6-yl)methyl]-4-(beta-D-ribofuranosyl)aniline 5'-phosphate. 6-Hydroxymethyl-7,8-dihydropterin diphosphate + 4-(beta-D-Ribofuranosyl)aniline 5'-phosphate <=> N-[(7,8-Dihydropterin-6-yl)methyl]-4-(beta-D-ribofuranosyl)aniline 5'-phosphate + Diphosphate (R10339, EC 2.5.1.105). Catalysed by 7,8-dihydropterin-6-yl-methyl-4-(beta-D-ribofuranosyl)aminobenzene 5'-phosphate synthase: GQS_00450, GQS_01630, GQS_03445.
- 4-Amino-5-hydroxymethyl-2-methylpyrimidine => 4-Amino-2-methyl-5-(phosphooxymethyl)pyrimidine. ATP + 4-Amino-5-hydroxymethyl-2-methylpyrimidine <=> ADP + 4-Amino-2-methyl-5-(phosphooxymethyl)pyrimidine (R03471, EC 2.7.1.49). Catalysed by hydroxymethylpyrimidine kinase / phosphomethylpyrimidine kinase / thiamine-phosphate diphosphorylase: GQS_02020.
- L-Methionine => S-Adenosyl-L-methionine. Orthophosphate + Diphosphate + S-Adenosyl-L-methionine <=> ATP + L-Methionine + H2O (R00177, EC 2.5.1.6). Catalysed by S-adenosylmethionine synthetase: GQS_02285.
- Nicotinamide => Nicotinate. Nicotinamide + H2O <=> Nicotinate + Ammonia (R01268, EC 3.5.1.19). Catalysed by nicotinamidase/pyrazinamidase: GQS_05190.
- Nicotinate => Nicotinate D-ribonucleotide. Nicotinate D-ribonucleotide + Diphosphate + ADP + Orthophosphate <=> Nicotinate + 5-Phospho-alpha-D-ribose 1-diphosphate + ATP + H2O + H+ (R01724, EC 6.3.4.21). Catalysed by nicotinate phosphoribosyltransferase: GQS_08740.
- Cob(I)alamin => Cobamide coenzyme. ATP + Cob(I)alamin <=> Triphosphate + Cobamide coenzyme (R01492, EC 2.5.1.17). Catalysed by cob(I)alamin adenosyltransferase: GQS_01820; cob(I)alamin adenosyltransferase: GQS_07795.
- Octanoic acid => [Lipoyl-carrier protein E2]-N6-octanoyl-L-lysine. ATP + Octanoic acid + Lipoyl-carrier protein E2 <=> [Lipoyl-carrier protein E2]-N6-octanoyl-L-lysine + AMP + Diphosphate (R12429, EC 6.3.1.20). Catalysed by lipoate---protein ligase: GQS_06330.

Modules complete in this genome:
- Adenine ribonucleotide biosynthesis, IMP => ADP,ATP (M00049)
- Pyrimidine ribonucleotide biosynthesis, UMP => UDP/UTP,CDP/CTP (M00052)
- Molybdenum cofactor biosynthesis, GTP => molybdenum cofactor (M00880)
- Coenzyme A biosynthesis, archaea, 2-oxoisovalerate => 4-phosphopantoate => CoA (M00914)
- Pyridoxal phosphate biosynthesis, R5P + glyceraldehyde-3P + glutamine => pyridoxal-P (M00916)
- Thiamine biosynthesis, archaea, AIR (+ NAD+) => TMP/TPP (M00896)
